Glycolysis / Gluconeogenesis; rn00710 Carbon fixation by Calvin cycle; rn01100 Metabolic pathways; rn01110 Biosynthesis of secondary metabolites; rn01120 Microbial metabolism in diverse environments; rn01200 Carbon metabolism; rn01230 Biosynthesis of amino acids in an organism or community that the file does not name
Subsystem of Model Exported from COBRA Toolbox (Sami990/Methanogens), a genome-scale metabolic model of an organism or community that the file does not name. It holds 3 reactions.

- NAD+; NAD; Nicotinamide adenine dinucleotide; DPN; Diphosphopyridine nucleotide; Nadide; beta-NAD+ + Orthophosphate; Phosphate; Phosphoric acid; Orthophosphoric acid + D-Glyceraldehyde 3-phosphate; (2R)-2-Hydroxy-3-(phosphonooxy)-propanal; Glyceraldehyde 3-phosphate <-> NADH; DPNH; Reduced nicotinamide adenine dinucleotide + H+; Hydron + 3-Phospho-D-glyceroyl phosphate; 1,3-Bisphospho-D-glycerate; (R)-2-Hydroxy-3-(phosphonooxy)-1-monoanhydride with phosphoric propanoic acid; D-Glycerate 1,3-diphosphate in the cytoplasm. D-glyceraldehyde-3-phosphate:NAD+ oxidoreductase (phosphorylating) (EC 1.2.1.12, 1.2.1.59), no gene assigned.
- NADP+; NADP; Nicotinamide adenine dinucleotide phosphate; beta-Nicotinamide adenine dinucleotide phosphate; TPN; Triphosphopyridine nucleotide; beta-NADP+ + Orthophosphate; Phosphate; Phosphoric acid; Orthophosphoric acid + D-Glyceraldehyde 3-phosphate; (2R)-2-Hydroxy-3-(phosphonooxy)-propanal; Glyceraldehyde 3-phosphate <-> NADPH; TPNH; Reduced nicotinamide adenine dinucleotide phosphate + H+; Hydron + 3-Phospho-D-glyceroyl phosphate; 1,3-Bisphospho-D-glycerate; (R)-2-Hydroxy-3-(phosphonooxy)-1-monoanhydride with phosphoric propanoic acid; D-Glycerate 1,3-diphosphate in the cytoplasm. D-glyceraldehyde-3-phosphate:NADP+ oxidoreductase (phosphorylating) (EC 1.2.1.13, 1.2.1.59), no gene assigned.
- ATP; Adenosine 5'-triphosphate + 3-Phospho-D-glycerate; D-Glycerate 3-phosphate; 3-Phospho-(R)-glycerate; 3-Phosphoglycerate <-> ADP; Adenosine 5'-diphosphate + 3-Phospho-D-glyceroyl phosphate; 1,3-Bisphospho-D-glycerate; (R)-2-Hydroxy-3-(phosphonooxy)-1-monoanhydride with phosphoric propanoic acid; D-Glycerate 1,3-diphosphate in the cytoplasm. ATP:3-phospho-D-glycerate 1-phosphotransferase (EC 2.7.2.3), no gene assigned.